One subsystem of AGORA2 Leclercia adecarboxylata KY2, a genome-scale metabolic model of Leclercia adecarboxylata KY2, version 2.01: 6 reactions and 5 genes.
Reactions are grouped by the subsystem they have in other AGORA2 strains.

- L-ascorbate-6-phosphate + Water -> 3-keto-L-gulonate-6-phosphate + proton in the cytoplasm. L-ascorbate 6-phosphate lactonase (EC 3.1.1.-), encoded by RP28_RS00530.
- D-Galactarate -> 5-Dehydro-4-deoxy-D-glucarate + Water in the cytoplasm. galactarate dehydratase (EC 4.2.1.42), encoded by RP28_RS17670.
- 5-Dehydro-4-deoxy-D-glucarate -> 2-Hydroxy-3-oxopropanoate + Pyruvate in the cytoplasm. 5-dehydro-4-deoxyglucarate aldolase (EC 4.1.2.20), encoded by RP28_RS04045 or RP28_RS17680.
- 2-Hydroxy-3-oxopropanoate + Pyruvate <-> 2-Dehydro-3-deoxy-D-glucarate in the cytoplasm. 2-dehydro-3-deoxyglucarate aldolase (EC 4.1.2.20), encoded by RP28_RS04045 or RP28_RS17680.
- D-glucarate(2-) -> 5-Dehydro-4-deoxy-D-glucarate + Water in the cytoplasm. glucarate dehydratase (EC 4.2.1.40), encoded by RP28_RS08310.
- D-glucarate(2-) -> 2-Dehydro-3-deoxy-D-glucarate + Water in the cytoplasm. D-glucarate hydro-lyase (EC 4.2.1.40), encoded by RP28_RS08310.

Subsystem: Ascorbate and aldarate metabolism